filtered-Reactions.tbl (DriesClose/Validation-PaRMMoSaHN): 4-aminobutanoate degradation V
Organism: an organism or community that the file does not name
10 reactions and 9 genes.

- 2-Oxoglutarate + beta-Alanine <=> L-Glutamate + 3-Oxopropanoate in the cytosol. beta-alanine:2-oxoglutarate aminotransferase (EC 2.6.1.19), no gene assigned.
- 2-Oxoglutarate + GABA <=> L-Glutamate + 4-Oxobutanoate in the cytosol. 4-Aminobutanoate:2-oxoglutarate aminotransferase (EC 2.6.1.19), encoded by EGBHEG_09505.
- 4-Hydroxybutyryl-CoA => H2O + 3-Butenoyl-CoA in the cytosol. 4-hydroxybutanoyl-CoA hydro-lyase (EC 4.2.1.120), encoded by EGBHEG_01740.
- 4-Hydroxybutyryl-CoA => H2O + Crotonyl-CoA in the cytosol. 4-hydroxybutanoyl-CoA dehydratase (EC 4.2.1.120), encoded by EGBHEG_01740.
- 2 NADH + Crotonyl-CoA + 2 Oxidizedferredoxin => 2 NAD + Butyryl-CoA + 2 Reducedferredoxin in the cytosol. Butyryl-CoA dehydrogenase (Etf complex) (EC 1.3.1.109), encoded by EGBHEG_05740 or EGBHEG_14255 or EGBHEG_23540 or EGBHEG_23605.
- Acetate + Butyryl-CoA <=> Acetyl-CoA + Butyrate in the cytosol. Butanoyl-CoA:acetate CoA-transferase (EC 2.8.3.1, 2.8.3.8), encoded by EGBHEG_04455 and (EGBHEG_14885 or EGBHEG_15225).
- Acetate + Acetoacetyl-CoA <=> Acetyl-CoA + Acetoacetate in the cytosol. Acetoacetyl-CoA:acetate CoA-transferase (EC 2.8.3.1, 2.8.3.8), encoded by EGBHEG_04455 and (EGBHEG_14885 or EGBHEG_15225).
- H+ + Acetyl-CoA + 3-Hydroxy-5-oxohexanoate <=> Acetate + 3-Hydroxy-5-oxohexanoyl-CoA in the cytosol. 3-hydroxy-5-oxohexanoyl-CoA:acetate CoA-transferase (EC 2.8.3.1, 2.8.3.8), encoded by EGBHEG_04455 and (EGBHEG_14885 or EGBHEG_15225).
- Acetate + Acyl-CoA => H+ + Acetyl-CoA + Alkanate in the cytosol. Acyl-CoA:acetate CoA-transferase (EC 2.8.3.1, 2.8.3.8), encoded by EGBHEG_04455 and (EGBHEG_14885 or EGBHEG_15225).
- Acetyl-CoA + Hexanoate <=> Acetate + Hexanoyl-CoA in the cytosol. Acetyl-CoA:hexanoate-CoA transferase (EC 2.8.3.1, 2.8.3.8), encoded by EGBHEG_04455 and (EGBHEG_14885 or EGBHEG_15225).